One subsystem of Gut microbiome atlas model msp_0299, a genome-scale metabolic model of [Eubacterium] ramulus (metagenomic species pangenome msp_0299): 3 reactions.
The model file names no subsystems; reactions are grouped by the subsystem or pathway that their identifiers have in BiGG, VMH, KEGG or MetaCyc, so a group may be only a fragment of its pathway.

1. cis-2-Methyl-5-isopropylhexa-2,5-dienoyl-CoA hydro-lyase, EC 4.2.1.17
   H2O + cis-2-Methyl-5-isopropylhexa-2,5-dienoyl-CoA ⇌ 3-Hydroxy-2,6-dimethyl-5-methylene-heptanoyl-CoA  (cytosol)

2. trans-2-Methyl-5-isopropylhexa-2,5-dienoyl-CoA hydro-lyase, EC 4.2.1.17
   H2O + trans-2-Methyl-5-isopropylhexa-2,5-dienoyl-CoA ⇌ 3-Hydroxy-2,6-dimethyl-5-methylene-heptanoyl-CoA  (cytosol)

3. 4-isopropenyl-7-methyloxepan-2-one lactonohydrolase, EC 3.1.1.83
   H2O + (4S,7R)-4-Isopropenyl-7-methyl-2-oxo-oxepanone → (3S)-6-Hydroxy-3-isopropenyl-heptanoate  (cytosol)

Subsystem: Limonene and pinene degradation